One subsystem of Model Exported from COBRA Toolbox (segrelab/Prochlorococcus_Model), a genome-scale metabolic model of Prochlorococcus marinus subsp. pastoris str. CCMP1986: 3 reactions and 2 genes.

reaction | equation | compartment | EC | gene rule | PMID
CTP:phosphatidate cytidyltransferase | CTP + Phosphatidate PG -> Diphosphate + CDP-diacylglycerol | cytoplasm | - | COBRAProtein381 | -
CDP-diacylglycerol:sn-glycerol-3-phosphate 3-phosphatidyltransferase | sn-Glycerol 3-phosphate + CDP-diacylglycerol -> CMP + Phosphatidylglycerophosphate | cytoplasm | - | COBRAProtein297 | -
Phosphatidylglycerophosphate phosphohydrolase | H2O + Phosphatidylglycerophosphate -> Orthophosphate + Phosphatidylglycerol | cytoplasm | - | - | -

Subsystem: Glycerophospholipid metabolism